purine deoxyribonucleosides degradation II in an organism or community that the file does not name
Subsystem of filtered-Reactions.tbl (DriesClose/Validation-PaRMMoSaHN), a genome-scale metabolic model of an organism or community that the file does not name. It holds 13 reactions and 3 genes.

reaction | equation | compartment | EC | gene rule | PMID
rxn01137_c0: Adenosine aminohydrolase | H2O + H+ + Adenosine => NH3 + Inosine | cytosol | 3.5.4.4 | EABAIN_01655 | -
rxn01358_c0: inosine:phosphate alpha-D-ribosyltransferase | Phosphate + Inosine <=> Ribose 1-phosphate + HYXN | cytosol | 2.4.2.1 | EABAIN_05330 | -
rxn01985_c0: Deoxyinosine:orthophosphate ribosyltransferase | Phosphate + Deoxyinosine <=> HYXN + deoxyribose-1-phosphate | cytosol | 2.4.2.2, 2.4.2.4 | EABAIN_05330 or EABAIN_07435 | -
rxn01446_c0: Deoxyguanosine:orthophosphate ribosyltransferase | Phosphate + Deoxyguanosine <=> Guanine + deoxyribose-1-phosphate | cytosol | 2.4.2.2, 2.4.2.4 | EABAIN_05330 or EABAIN_07435 | -
rxn01548_c0: guanosine:phosphate alpha-D-ribosyltransferase | Phosphate + Guanosine <=> Ribose 1-phosphate + Guanine | cytosol | 2.4.2.1 | EABAIN_05330 | -
rxn01138_c0: Adenosine:phosphate alpha-D-ribosyltransferase | Phosphate + Adenosine <=> Adenine + Ribose 1-phosphate | cytosol | 2.4.2.1 | EABAIN_05330 | -
rxn01859_c0: Deoxyadenosine:orthophosphate ribosyltransferase | Phosphate + Deoxyadenosine <=> Adenine + deoxyribose-1-phosphate | cytosol | 2.4.2.1 | EABAIN_05330 | -
rxn01799_c0: deoxyuridine:orthophosphate 2-deoxy-D-ribosyltransferase | Phosphate + Deoxyuridine <=> Uracil + deoxyribose-1-phosphate | cytosol | 2.4.2.2, 2.4.2.4 | EABAIN_05330 or EABAIN_07435 | -
rxn01684_c0: purine-nucleoside:phosphate ribosyltransferase | Phosphate + Nebularine <=> Ribose 1-phosphate + Purine | cytosol | 2.4.2.1 | EABAIN_05330 | -
rxn01646_c0: N-Ribosylnicotinamide:orthophosphate ribosyltransferase | Phosphate + N-Ribosylnicotinamide => H+ + Ribose 1-phosphate + Nicotinamide | cytosol | 2.4.2.1 | EABAIN_05330 | -
rxn01647_c0: Nicotinate D-ribonucleoside:orthophosphate ribosyltransferase | Phosphate + Nicotinate D-ribonucleoside => H+ + Ribose 1-phosphate + Niacin | cytosol | 2.4.2.1 | EABAIN_05330 | -
rxn01649_c0: Xanthosine:orthophosphate ribosyltransferase | Phosphate + Xanthosine => Ribose 1-phosphate + XAN | cytosol | 2.4.2.1 | EABAIN_05330 | -
rxn01858_c0: Deoxyadenosine aminohydrolase | H2O + H+ + Deoxyadenosine => NH3 + Deoxyinosine | cytosol | 3.5.4.4 | EABAIN_01655 | -

Genes: EABAIN_01655, EABAIN_05330, EABAIN_07435